One subsystem of PlantCoreMetabolism v1.3.0 (lisa-schoenherr/BHAC_C3_C4_model), a genome-scale metabolic model of an organism or community that the file does not name: 5 reactions.

- NAD + Ethanol <=> H+ + NADH + Acetaldehyde in the cytoplasm. ALCOHOL-DEHYDROG-RXN:NIL (EC 1.1.1.1), no gene assigned.
- Acetaldehyde + NAD + H2O => 2 H+ + NADH + Acetate in the cytoplasm. RXN66-3:NIL (EC 1.2.1.3), no gene assigned.
- NAD + Acetaldehyde + H2O => 2 H+ + Acetate + NADH in the mitochondrion. RXN66-3:NIL (EC 1.2.1.3), no gene assigned.
- CO-A + Acetate + ATP => AMP + ACETYL-COA + 0.55 H+ + PPi in the plastid. ACETATE--COA-LIGASE-RXN:acetate--CoA ligase (EC 6.2.1.1), no gene assigned.
- Acetate + CO-A + ATP => AMP + ACETYL-COA + PPi in the peroxisome. ACETATE--COA-LIGASE-RXN:acetate--CoA ligase (EC 6.2.1.1), no gene assigned.

Subsystem: oxidativeethanoldegradationI